# Phosphatidylcholine Biosynthesis PC(20:1(11Z)/22:2(13Z,16Z)) (SMP0014614, PW015485)

Organism: Homo sapiens
Category: Metabolite Pathway / Metabolic

## Summary
Phosphatidylcholines (PC) are a class of phospholipids that incorporate a phosphocholine headgroup into a diacylglycerol backbone. They are the most abundant phospholipid in eukaryotic cell membranes and has both structural and signalling roles. In eukaryotes, there exist two phosphatidylcholine biosynthesis pathways: the Kennedy pathway and the methylation pathway. The Kennedy pathway begins with the direct phosphorylation of free choline into phosphocholine followed by conversion into CDP-choline and subsequently phosphatidylcholine. It is the major synthesis route in animals. The methylation pathway involves the 3 successive methylations of phosphatidylethanolamine to form phosphatidylcholine. The first reaction of the Kennedy pathway involves the cytosol-localized enzyme choline/ethanolamine kinase catalyzing the conversion of choline into phosphocholine. Second, choline-phosphate cytidylyltransferase, localized to the endoplasmic reticulum membrane, catalyzes the conversion of phosphocholine to CDP-choline. Last, choline/ethanolaminephosphotransferase catalyzes phosphatidylcholine biosynthesis from CDP-choline. It requires either magnesium or manganese ions as cofactors. A parallel Kennedy pathway forms phosphatidylethanolamine from ethanolamine - the only difference being a different enzyme, ethanolamine-phosphate cytidylyltransferase, catalyzing the second step. Phosphatidylethanolamine is also synthesized from phosphatidylserine in the mitochondrial membrane by phosphatidylserine decarboxylase. Phosphatidylethanolamine funnels into the methylation pathway in which phosphatidylethanolamine N-methyltransferase (PEMT) then catalyzes three sequential N-methylation steps to convert phosphatidylethanolamine to phosphatidylcholine. PEMT uses S-adenosyl-L-methionine as a methyl donor.

## Reactions
1. PS(20:1(11Z)/22:2(13Z,16Z)) => PE(20:1(11Z)/22:2(13Z,16Z)) + Carbon dioxide; enzyme: Phosphatidylserine decarboxylase proenzyme (PISD)
2. PE(20:1(11Z)/22:2(13Z,16Z)) + S-Adenosylmethionine => S-Adenosylhomocysteine + PE-NMe(20:1(11Z)/22:2(13Z,16Z)); enzyme: Phosphatidylethanolamine N-methyltransferase (PEMT)
3. PE-NMe(20:1(11Z)/22:2(13Z,16Z)) + S-Adenosylmethionine => S-Adenosylhomocysteine + PE-NMe2(20:1(11Z)/22:2(13Z,16Z)); enzyme: Phosphatidylethanolamine N-methyltransferase (PEMT); EC 2.1.1.71
4. PE-NMe2(20:1(11Z)/22:2(13Z,16Z)) + S-Adenosylmethionine => S-Adenosylhomocysteine + PC(20:1(11Z)/22:2(13Z,16Z)); enzyme: Phosphatidylethanolamine N-methyltransferase (PEMT); EC 2.1.1.71
5. Ethanolamine + Adenosine triphosphate => Adenosine diphosphate + Hydrogen Ion + O-Phosphoethanolamine; enzyme: Choline kinase alpha (CHKA); EC 2.7.1.82
6. Cytidine triphosphate + O-Phosphoethanolamine => CDP-Ethanolamine + Pyrophosphate; enzyme: Ethanolamine-phosphate cytidylyltransferase (PCYT2); EC 2.7.7.14
7. CDP-Ethanolamine + DG(20:1(11Z)/22:2(13Z,16Z)/0:0) => Cytidine monophosphate + PE(20:1(11Z)/22:2(13Z,16Z)); enzyme: Choline/ethanolaminephosphotransferase 1 (CEPT1)
8. Choline + Adenosine triphosphate => Adenosine diphosphate + Phosphorylcholine; enzyme: Choline kinase alpha (CHKA)
9. Cytidine triphosphate + Phosphorylcholine => CDP-Choline + Pyrophosphate; enzyme: Choline-phosphate cytidylyltransferase A (PCYT1A); EC 2.7.7.15
10. CDP-Choline + DG(20:1(11Z)/22:2(13Z,16Z)/0:0) => Cytidine monophosphate + Hydrogen Ion + PC(20:1(11Z)/22:2(13Z,16Z)); enzyme: Choline/ethanolaminephosphotransferase 1 (CEPT1)

## Proteins
Phosphatidylethanolamine N-methyltransferase (PEMT, Q9UBM1); Phosphatidylserine decarboxylase proenzyme (PISD, Q9UG56); Ethanolamine-phosphate cytidylyltransferase (PCYT2, Q99447); Choline/ethanolaminephosphotransferase 1 (CEPT1, Q9Y6K0); Choline kinase alpha (CHKA, P35790); Choline-phosphate cytidylyltransferase A (PCYT1A, P49585)

## Metabolites
Adenosine diphosphate; Adenosine triphosphate; CDP-Choline; CDP-Ethanolamine; Carbon dioxide; Choline; Cytidine monophosphate; Cytidine triphosphate; DG(20:1(11Z)/22:2(13Z,16Z)/0:0); Ethanolamine; Hydrogen Ion; O-Phosphoethanolamine; PC(20:1(11Z)/22:2(13Z,16Z)); PE(20:1(11Z)/22:2(13Z,16Z)); PE-NMe(20:1(11Z)/22:2(13Z,16Z)); PE-NMe2(20:1(11Z)/22:2(13Z,16Z)); PS(20:1(11Z)/22:2(13Z,16Z)); Phosphorylcholine; Pyrophosphate; S-Adenosylhomocysteine; S-Adenosylmethionine

## References
PMID 19915674, PMID 22791820, PMID 10893425, PMID 24387990, PMID 24387991, PMID 7918629, PMID 9083101, PMID 14702039